One subsystem of Path2Models BMID000000141474, a genome-scale metabolic model of Roseobacter denitrificans (strain ATCC 33942 / OCh 114): 1 reaction.
The model assigns no subsystems; reactions are grouped by the KEGG pathway of their KEGG reaction, so a group may be only a fragment of its pathway. Arrows are two-way because the pipeline did not curate directions.

- H(+) + (2E,6E)-farnesal + NADPH <-> (2E,6E)-farnesol + NADP(+) in the intracellular. 2-trans,6-trans-farnesol:NADP+ 1-oxidoreductase (EC 1.1.1.216), no gene assigned.

Subsystem: Sesquiterpenoid and triterpenoid biosynthesis